# Biosynthesis of secondary metabolites - Fusarium vanettenii (part 3 of 4)
KEGG pathway nhe01110
Organism: Fusarium vanettenii (Eukaryotes > Fungi > Ascomycetes > Sordariomycetes)
The steps and any description are KEGG's general ones. This genome's genes are matched to them by orthology.

[Further reactions]
L-Ornithine <=> L-Glutamate 5-semialdehyde. L-Ornithine + 2-Oxoglutarate <=> L-Glutamate 5-semialdehyde + L-Glutamate (R00667, EC 2.6.1.13). Catalysed by ornithine--oxo-acid transaminase: NECHADRAFT_52835, NECHADRAFT_71070, NECHADRAFT_76480, NECHADRAFT_88902.
L-Glutamate 5-semialdehyde <=> L-Glutamyl 5-phosphate. L-Glutamate 5-semialdehyde + Orthophosphate + NADP+ <=> L-Glutamyl 5-phosphate + NADPH + H+ (R03313, EC 1.2.1.41). Catalysed by glutamate-5-semialdehyde dehydrogenase: NECHADRAFT_61256.
L-Ornithine <=> Putrescine. L-Ornithine <=> Putrescine + CO2 (R00670, EC 4.1.1.17). Catalysed by ornithine decarboxylase: NECHADRAFT_63797.
N-Methylputrescine <=> 1-Methylpyrrolinium. N-Methylputrescine + Oxygen + H+ <=> 1-Methylpyrrolinium + Hydrogen peroxide + Ammonia (R04027, EC 1.4.3.21). Catalysed by primary-amine oxidase: NECHADRAFT_104867, NECHADRAFT_34648, NECHADRAFT_54669, NECHADRAFT_55285, NECHADRAFT_63123, NECHADRAFT_66020, NECHADRAFT_72647, NECHADRAFT_72998, NECHADRAFT_78479, NECHADRAFT_84204, NECHADRAFT_93985, NECHADRAFT_94780, NECHADRAFT_94904, NECHADRAFT_98248.
S-Adenosylmethioninamine + Putrescine <=> Spermidine. S-Adenosylmethioninamine + Putrescine <=> 5'-Methylthioadenosine + Spermidine (R01920, EC 2.5.1.16). Catalysed by spermidine synthase: NECHADRAFT_40897.
sn-Glycerol 3-phosphate <=> Glycerone phosphate. sn-Glycerol 3-phosphate + NAD+ <=> Glycerone phosphate + NADH + H+ (R00842, EC 1.1.1.8). Catalysed by glycerol-3-phosphate dehydrogenase (NAD+): NECHADRAFT_76134.
sn-Glycerol 3-phosphate <=> Glycerone phosphate. sn-Glycerol 3-phosphate + FAD <=> Glycerone phosphate + FADH2 (R00848, EC 1.1.5.3). Catalysed by glycerol-3-phosphate dehydrogenase: NECHADRAFT_71267, NECHADRAFT_78459.
sn-Glycerol 3-phosphate <=> 1-Acyl-sn-glycerol 3-phosphate. sn-Glycerol 3-phosphate + Acyl-CoA <=> 1-Acyl-sn-glycerol 3-phosphate + CoA (R00851, EC 2.3.1.15). Catalysed by glycerol-3-phosphate O-acyltransferase / dihydroxyacetone phosphate acyltransferase: NECHADRAFT_67309.
D-Ribulose 5-phosphate <=> D-Xylulose 5-phosphate (R01529, EC 5.1.3.1). Catalysed by ribulose-phosphate 3-epimerase: NECHADRAFT_74815.
4-Hydroxy-3-polyprenylbenzoate <=> 3,4-Dihydroxy-5-polyprenylbenzoate. 4-Hydroxy-3-polyprenylbenzoate + 2 Reduced [2Fe-2S] ferredoxin + Oxygen + 2 H+ <=> 3,4-Dihydroxy-5-polyprenylbenzoate + 2 Oxidized [2Fe-2S] ferredoxin + H2O (R08770, EC 1.14.15.45). Catalysed by 4-hydroxy-3-polyprenylbenzoate 5-hydroxylase / 2-methoxy-6-polyprenylphenol 4-hydroxylase: NECHADRAFT_65697.
3,4-Dihydroxy-5-polyprenylbenzoate <=> 3-Methoxy-4-hydroxy-5-polyprenylbenzoate. 3,4-Dihydroxy-5-polyprenylbenzoate + S-Adenosyl-L-methionine <=> 3-Methoxy-4-hydroxy-5-polyprenylbenzoate + S-Adenosyl-L-homocysteine (R08771, EC 2.1.1.114). Catalysed by polyprenyldihydroxybenzoate methyltransferase / 3-demethylubiquinol 3-O-methyltransferase: NECHADRAFT_35351.
3-Methoxy-4-hydroxy-5-polyprenylbenzoate <=> 2-Polyprenyl-6-methoxyphenol. 3-Methoxy-4-hydroxy-5-polyprenylbenzoate <=> 2-Polyprenyl-6-methoxyphenol + CO2 (R08772, EC 4.1.1.130). Catalysed by 4-hydroxy-3-methoxy-5-polyprenylbenzoate decarboxylase: NECHADRAFT_67636.
2-Polyprenyl-6-methoxyphenol <=> 2-Polyprenyl-6-methoxy-1,4-benzoquinone. 2-Polyprenyl-6-methoxyphenol + Oxygen <=> 2-Polyprenyl-6-methoxy-1,4-benzoquinone + H2O (R08773, EC 1.14.13.-). Catalysed by 4-hydroxy-3-polyprenylbenzoate 5-hydroxylase / 2-methoxy-6-polyprenylphenol 4-hydroxylase: NECHADRAFT_65697.
2-Polyprenyl-6-methoxy-1,4-benzoquinone <=> 2-Polyprenyl-3-methyl-6-methoxy-1,4-benzoquinone. 2-Polyprenyl-6-methoxy-1,4-benzoquinone + S-Adenosyl-L-methionine <=> 2-Polyprenyl-3-methyl-6-methoxy-1,4-benzoquinone + S-Adenosyl-L-homocysteine (R08774). Catalysed by 2-methoxy-6-polyprenyl-1,4-benzoquinol methylase: NECHADRAFT_58616.
2-Polyprenyl-3-methyl-6-methoxy-1,4-benzoquinone <=> 2-Polyprenyl-3-methyl-5-hydroxy-6-methoxy-1,4-benzoquinone. 2-Polyprenyl-3-methyl-6-methoxy-1,4-benzoquinone + Reduced acceptor + Oxygen <=> 2-Polyprenyl-3-methyl-5-hydroxy-6-methoxy-1,4-benzoquinone + Acceptor + H2O (R08775, EC 1.14.13.-). Catalysed by 3-demethoxyubiquinol 3-hydroxylase: NECHADRAFT_69339.
2-Polyprenyl-3-methyl-5-hydroxy-6-methoxy-1,4-benzoquinone <=> Ubiquinone. 2-Polyprenyl-3-methyl-5-hydroxy-6-methoxy-1,4-benzoquinone + S-Adenosyl-L-methionine <=> Ubiquinone + S-Adenosyl-L-homocysteine (R08781, EC 2.1.1.64). Catalysed by polyprenyldihydroxybenzoate methyltransferase / 3-demethylubiquinol 3-O-methyltransferase: NECHADRAFT_35351.
2-Polyprenyl-3-methyl-6-methoxy-1,4-benzoquinone <=> 2-Polyprenyl-3-methyl-5-hydroxy-6-methoxy-1,4-benzoquinone. 2-Polyprenyl-3-methyl-6-methoxy-1,4-benzoquinone + NADH + Oxygen <=> 2-Polyprenyl-3-methyl-5-hydroxy-6-methoxy-1,4-benzoquinone + NAD+ + H2O (R13408, EC 1.14.13.253). Catalysed by 3-demethoxyubiquinone 3-hydroxylase (NADH): NECHADRAFT_69339.
D-Fructose 6-phosphate <=> D-Fructose 1,6-bisphosphate. ATP + D-Fructose 6-phosphate <=> ADP + D-Fructose 1,6-bisphosphate (R00756, EC 2.7.1.11). Catalysed by 6-phosphofructokinase 1: pfk1 (NECHADRAFT_58461).
D-Fructose 1,6-bisphosphate <=> Glycerone phosphate + D-Glyceraldehyde 3-phosphate (R01068, EC 4.1.2.13). Catalysed by fructose-bisphosphate aldolase, class II: NECHADRAFT_37148, NECHADRAFT_50074, NECHADRAFT_50779, fba1 (NECHADRAFT_69951), NECHADRAFT_87406.
D-Glyceraldehyde 3-phosphate <=> Glycerone phosphate (R01015, EC 5.3.1.1). Catalysed by triosephosphate isomerase (TIM): nec52677 (NECHADRAFT_105884), tpi1 (NECHADRAFT_123141).
D-Glyceraldehyde 3-phosphate <=> 3-Phospho-D-glyceroyl phosphate. D-Glyceraldehyde 3-phosphate + Orthophosphate + NAD+ <=> 3-Phospho-D-glyceroyl phosphate + NADH + H+ (R01061, EC 1.2.1.12). Catalysed by glyceraldehyde 3-phosphate dehydrogenase (phosphorylating): gpd1 (NECHADRAFT_59877).
D-Glyceraldehyde 3-phosphate + D-Fructose 6-phosphate <=> D-Erythrose 4-phosphate + D-Xylulose 5-phosphate. D-Fructose 6-phosphate + D-Glyceraldehyde 3-phosphate <=> D-Erythrose 4-phosphate + D-Xylulose 5-phosphate (R01067, EC 2.2.1.1). Catalysed by transketolase: NECHADRAFT_61008.
D-Glyceraldehyde 3-phosphate + Sedoheptulose 7-phosphate <=> D-Xylulose 5-phosphate + D-Ribose 5-phosphate. Sedoheptulose 7-phosphate + D-Glyceraldehyde 3-phosphate <=> D-Ribose 5-phosphate + D-Xylulose 5-phosphate (R01641, EC 2.2.1.1). Catalysed by transketolase: NECHADRAFT_61008.
D-Ribose 5-phosphate <=> 5-Phospho-alpha-D-ribose 1-diphosphate. ATP + D-Ribose 5-phosphate <=> AMP + 5-Phospho-alpha-D-ribose 1-diphosphate (R01049, EC 2.7.6.1). Catalysed by ribose-phosphate pyrophosphokinase: NECHADRAFT_100385, NECHADRAFT_58539, NECHADRAFT_61745, NECHADRAFT_89771.
D-Ribose 5-phosphate <=> D-Ribulose 5-phosphate (R01056, EC 5.3.1.6). Catalysed by ribose 5-phosphate isomerase A: NECHADRAFT_61889; ribose 5-phosphate isomerase B: NECHADRAFT_82074.
D-Glyceraldehyde 3-phosphate + Sedoheptulose 7-phosphate <=> D-Erythrose 4-phosphate + D-Fructose 6-phosphate. Sedoheptulose 7-phosphate + D-Glyceraldehyde 3-phosphate <=> D-Erythrose 4-phosphate + D-Fructose 6-phosphate (R08575, EC 2.2.1.2). Catalysed by transaldolase: NECHADRAFT_59218.
D-Fructose 6-phosphate <=> D-Fructose 1,6-bisphosphate. D-Fructose 1,6-bisphosphate + H2O <=> D-Fructose 6-phosphate + Orthophosphate (R00762, EC 3.1.3.11). Catalysed by fructose-1,6-bisphosphatase I: NECHADRAFT_58572.
L-2-Aminoadipate <=> 2-Oxoadipate. L-2-Aminoadipate + 2-Oxoglutarate <=> 2-Oxoadipate + L-Glutamate (R01939, EC 2.6.1.39). Catalysed by aromatic amino acid aminotransferase I / 2-aminoadipate transaminase: NECHADRAFT_50127, NECHADRAFT_51829, NECHADRAFT_74483, NECHADRAFT_94787.
2-Oxoadipate <=> Glutaryl-CoA. 2-Oxoadipate + CoA + NAD+ <=> Glutaryl-CoA + CO2 + NADH + H+ (R01933, EC 1.2.1.-). Catalysed by dihydrolipoyl dehydrogenase: NECHADRAFT_92405; 2-oxoglutarate dehydrogenase E2 component (dihydrolipoamide succinyltransferase): NECHADRAFT_68939.
Glutaryl-CoA <=> Crotonoyl-CoA. Glutaryl-CoA + Electron-transferring flavoprotein <=> Crotonoyl-CoA + Reduced electron-transferring flavoprotein + CO2 (R02488, EC 1.3.8.6). Catalysed by glutaryl-CoA dehydrogenase: NECHADRAFT_60828.
L-2-Aminoadipate <=> L-2-Aminoadipate adenylate. L-2-Aminoadipate + ATP <=> L-2-Aminoadipate adenylate + Diphosphate (R03098, EC 1.2.1.95). Catalysed by L-2-aminoadipate reductase: NhLYS2 (NECHADRAFT_76435), NECHADRAFT_81329.
L-2-Aminoadipate adenylate <=> alpha-Aminoadipoyl-S-acyl enzyme. L-2-Aminoadipate adenylate + Holo-Lys2 <=> alpha-Aminoadipoyl-S-acyl enzyme + AMP (R04863, EC 1.2.1.95). Catalysed by L-2-aminoadipate reductase: NhLYS2, NECHADRAFT_81329.
alpha-Aminoadipoyl-S-acyl enzyme <=> L-2-Aminoadipate 6-semialdehyde. alpha-Aminoadipoyl-S-acyl enzyme + NADPH + H+ <=> L-2-Aminoadipate 6-semialdehyde + Holo-Lys2 + NADP+ (R04390, EC 1.2.1.95). Catalysed by L-2-aminoadipate reductase: NhLYS2, NECHADRAFT_81329.
N6-(L-1,3-Dicarboxypropyl)-L-lysine <=> L-Lysine. N6-(L-1,3-Dicarboxypropyl)-L-lysine + NAD+ + H2O <=> L-Lysine + 2-Oxoglutarate + NADH + H+ (R00715, EC 1.5.1.7). Catalysed by saccharopine dehydrogenase (NAD+, L-lysine forming): NECHADRAFT_93245.
L-2-Aminoadipate 6-semialdehyde <=> N6-(L-1,3-Dicarboxypropyl)-L-lysine. N6-(L-1,3-Dicarboxypropyl)-L-lysine + NADP+ + H2O <=> L-Glutamate + L-2-Aminoadipate 6-semialdehyde + NADPH + H+ (R02315, EC 1.5.1.10). Catalysed by saccharopine dehydrogenase (NADP+, L-glutamate forming): NECHADRAFT_101578, NECHADRAFT_92326.
Cephalosporin C <=> (7R)-7-(5-Carboxy-5-oxopentanoyl)aminocephalosporinate. Cephalosporin C + H2O + Oxygen <=> (7R)-7-(5-Carboxy-5-oxopentanoyl)aminocephalosporinate + Ammonia + Hydrogen peroxide (R07400, EC 1.4.3.3). Catalysed by D-amino-acid oxidase: NECHADRAFT_102418, NECHADRAFT_49089, NECHADRAFT_56002, NECHADRAFT_74001, NECHADRAFT_83204, NECHADRAFT_83205, NECHADRAFT_88109, NECHADRAFT_88675, NECHADRAFT_92259, NECHADRAFT_94818.
S-Adenosyl-L-methionine <=> S-Adenosylmethioninamine. S-Adenosyl-L-methionine + H+ <=> S-Adenosylmethioninamine + CO2 (R00178, EC 4.1.1.50). Catalysed by S-adenosylmethionine decarboxylase: NECHADRAFT_46268.
L-Arginine <=> Urea + L-Ornithine. L-Arginine + H2O <=> L-Ornithine + Urea (R00551, EC 3.5.3.1). Catalysed by arginase: NECHADRAFT_43890, NECHADRAFT_60667, NECHADRAFT_74229.
Urea <=> Urea-1-carboxylate. ATP + Urea + HCO3- <=> ADP + Orthophosphate + Urea-1-carboxylate (R00774, EC 6.3.4.6). Catalysed by urea/guanidine carboxylase: NECHADRAFT_44732; urea carboxylase / allophanate hydrolase: NECHADRAFT_79968.
Urea-1-carboxylate <=> CO2. Urea-1-carboxylate + H2O <=> 2 CO2 + 2 Ammonia (R00005, EC 3.5.1.54). Catalysed by urea carboxylase / allophanate hydrolase: NECHADRAFT_79968.
Agmatine <=> N-Carbamoylputrescine. Agmatine + H2O <=> N-Carbamoylputrescine + Ammonia (R01416, EC 3.5.3.12). Catalysed by agmatine deiminase: NECHADRAFT_87513, NECHADRAFT_99457.
Prephenate <=> 3-(4-Hydroxyphenyl)pyruvate. Prephenate + NADP+ <=> 3-(4-Hydroxyphenyl)pyruvate + CO2 + NADPH + H+ (R01730, EC 1.3.1.13). Catalysed by prephenate dehydrogenase (NADP+): NECHADRAFT_62071.
Isocitrate <=> 2-Oxoglutarate. Isocitrate + NAD+ <=> 2-Oxoglutarate + CO2 + NADH + H+ (R00709, EC 1.1.1.41). Catalysed by isocitrate dehydrogenase (NAD+): NECHADRAFT_58307, NECHADRAFT_66098.
Isocitrate <=> Oxalosuccinate. Isocitrate + NADP+ <=> Oxalosuccinate + NADPH + H+ (R01899, EC 1.1.1.42). Catalysed by isocitrate dehydrogenase: NECHADRAFT_100651.
Oxalosuccinate <=> 2-Oxoglutarate. Oxalosuccinate <=> 2-Oxoglutarate + CO2 (R00268, EC 1.1.1.42). Catalysed by isocitrate dehydrogenase: NECHADRAFT_100651.
(S)-Malate <=> Fumarate. (S)-Malate <=> Fumarate + H2O (R01082, EC 4.2.1.2). Catalysed by fumarate hydratase, class II: NECHADRAFT_59229.
D-Glucose 1-phosphate <=> ADP-glucose. ADP-glucose + H2O <=> AMP + D-Glucose 1-phosphate (R00951, EC 3.6.1.21). Catalysed by ADP-sugar diphosphatase: NECHADRAFT_40647.
D-Glucose 1-phosphate <=> alpha-D-Glucose 6-phosphate (R00959, EC 5.4.2.2). Catalysed by phosphoglucomutase: NECHADRAFT_30586.
alpha-D-Glucose 6-phosphate <=> beta-D-Glucose 6-phosphate (R02739, EC 5.1.3.15, 5.3.1.9). Catalysed by glucose-6-phosphate 1-epimerase: NECHADRAFT_98561; glucose-6-phosphate isomerase: gpi1 (NECHADRAFT_123412).
beta-D-Glucose 6-phosphate <=> D-Glucono-1,5-lactone 6-phosphate. beta-D-Glucose 6-phosphate + NADP+ <=> D-Glucono-1,5-lactone 6-phosphate + NADPH + H+ (R02736, EC 1.1.1.363, 1.1.1.49). Catalysed by glucose-6-phosphate 1-dehydrogenase: NECHADRAFT_31997.
D-Glucono-1,5-lactone 6-phosphate <=> 6-Phospho-D-gluconate. D-Glucono-1,5-lactone 6-phosphate + H2O <=> 6-Phospho-D-gluconate (R02035, EC 3.1.1.31). Catalysed by 6-phosphogluconolactonase: NECHADRAFT_79217.
6-Phospho-D-gluconate <=> D-Ribulose 5-phosphate. 6-Phospho-D-gluconate + NADP+ <=> D-Ribulose 5-phosphate + CO2 + NADPH + H+ (R01528, EC 1.1.1.44). Catalysed by 6-phosphogluconate dehydrogenase: NECHADRAFT_90010.
6-Phospho-D-gluconate <=> D-Ribulose 5-phosphate. 6-Phospho-D-gluconate + NAD+ <=> D-Ribulose 5-phosphate + CO2 + NADH + H+ (R10221, EC 1.1.1.343). Catalysed by 6-phosphogluconate dehydrogenase: NECHADRAFT_90010.
beta-D-Glucose 6-phosphate <=> D-Glucono-1,5-lactone 6-phosphate. beta-D-Glucose 6-phosphate + NAD+ <=> D-Glucono-1,5-lactone 6-phosphate + NADH + H+ (R10907, EC 1.1.1.363). Catalysed by glucose-6-phosphate 1-dehydrogenase: NECHADRAFT_31997.
alpha-D-Glucose 6-phosphate <=> beta-D-Fructose 6-phosphate (R02740, EC 5.3.1.9). Catalysed by glucose-6-phosphate isomerase: gpi1.
alpha-D-Glucose 6-phosphate <=> D-Fructose 6-phosphate (R13199, EC 5.3.1.9). Catalysed by glucose-6-phosphate isomerase: gpi1.
D-Glucose 1-phosphate <=> D-Glucose 6-phosphate (R08639, EC 5.4.2.2). Catalysed by phosphoglucomutase: NECHADRAFT_30586.
D-Glucose 6-phosphate <=> D-Glucose. ATP + D-Glucose <=> ADP + D-Glucose 6-phosphate (R00299, EC 2.7.1.1). Catalysed by hexokinase: hxk1 (NECHADRAFT_105821), glk1 (NECHADRAFT_36746), NECHADRAFT_91891.
D-Glucono-1,5-lactone <=> D-Gluconic acid. D-Glucono-1,5-lactone + H2O <=> D-Gluconic acid (R01519, EC 3.1.1.17). Catalysed by gluconolactonase: NECHADRAFT_45251, NECHADRAFT_51180, NECHADRAFT_78471, NECHADRAFT_97553.
D-Gluconic acid <=> 6-Phospho-D-gluconate. ATP + D-Gluconic acid <=> ADP + 6-Phospho-D-gluconate (R01737, EC 2.7.1.12). Catalysed by gluconokinase: NECHADRAFT_74736, NECHADRAFT_82123.
D-Glucose 6-phosphate <=> D-Fructose 6-phosphate (R00771, EC 5.3.1.9). Catalysed by glucose-6-phosphate isomerase: gpi1.
D-Glucose 6-phosphate <=> 1D-myo-Inositol 3-phosphate (R07324, EC 5.5.1.4). Catalysed by myo-inositol-1-phosphate synthase: NECHADRAFT_69367.
1D-myo-Inositol 3-phosphate <=> myo-Inositol. 1D-myo-Inositol 3-phosphate + H2O <=> myo-Inositol + Orthophosphate (R01187, EC 3.1.3.25). Catalysed by myo-inositol-1(or 4)-monophosphatase: NECHADRAFT_33034, NECHADRAFT_72308.
myo-Inositol <=> 2,4,6/3,5-Pentahydroxycyclohexanone. myo-Inositol + NAD+ <=> 2,4,6/3,5-Pentahydroxycyclohexanone + NADH + H+ (R01183, EC 1.1.1.18). Catalysed by myo-inositol 2-dehydrogenase / D-chiro-inositol 1-dehydrogenase: NECHADRAFT_34980, NECHADRAFT_36385, NECHADRAFT_56198, NECHADRAFT_93632.
Starch <=> D-Glucose 1-phosphate. Starch + Orthophosphate <=> Amylose + D-Glucose 1-phosphate (R02111, EC 2.4.1.1). Catalysed by glycogen phosphorylase: NECHADRAFT_58355; glycogen debranching enzyme: NECHADRAFT_99118.
Starch <=> Maltose + Dextrin. Starch <=> Dextrin + Maltose (R02112, EC 3.2.1.1). Catalysed by alpha-amylase: NECHADRAFT_51674.
Maltodextrin <=> Maltose. Maltodextrin + H2O <=> Maltose (R11262, EC 3.2.1.1). Catalysed by alpha-amylase: NECHADRAFT_51674.
alpha,alpha-Trehalose <=> D-Glucose. alpha,alpha-Trehalose + H2O <=> 2 D-Glucose (R00010, EC 3.2.1.28). Catalysed by alpha,alpha-trehalase: NECHADRAFT_61064, NECHADRAFT_70989.
L-Homoserine <=> O-Succinyl-L-homoserine. Succinyl-CoA + L-Homoserine <=> CoA + O-Succinyl-L-homoserine (R01777, EC 2.3.1.46). Catalysed by homoserine O-acetyltransferase/O-succinyltransferase: NECHADRAFT_82780, NECHADRAFT_83647.
O-Succinyl-L-homoserine <=> Succinate + L-Cystathionine. O-Succinyl-L-homoserine + L-Cysteine <=> L-Cystathionine + Succinate (R03260, EC 2.5.1.48). Catalysed by cystathionine gamma-synthase: NECHADRAFT_37948, NECHADRAFT_74897, NECHADRAFT_78174.
Succinate <=> Succinyl-CoA. GTP + Succinate + CoA <=> GDP + Orthophosphate + Succinyl-CoA (R00432, EC 6.2.1.4). Catalysed by succinyl-CoA synthetase alpha subunit: NECHADRAFT_54871, NECHADRAFT_72513; succinyl-CoA synthetase beta subunit: NECHADRAFT_69004.
Succinate <=> Succinyl-CoA. ITP + Succinate + CoA <=> IDP + Orthophosphate + Succinyl-CoA (R00727, EC 6.2.1.4). Catalysed by succinyl-CoA synthetase alpha subunit: NECHADRAFT_54871, NECHADRAFT_72513; succinyl-CoA synthetase beta subunit: NECHADRAFT_69004.
Succinate <=> Fumarate. Quinone + Succinate <=> Hydroquinone + Fumarate (R02164, EC 1.3.5.1). Catalysed by succinate dehydrogenase (ubiquinone) iron-sulfur subunit: NECHADRAFT_95465; succinate dehydrogenase (ubiquinone) cytochrome b560 subunit: NECHADRAFT_50762, NECHADRAFT_70858; succinate dehydrogenase (ubiquinone) membrane anchor subunit: NECHADRAFT_102395.
L-Threonine <=> Glycine. L-Threonine <=> Glycine + Acetaldehyde (R00751, EC 4.1.2.48). Catalysed by threonine aldolase: NECHADRAFT_75610, NECHADRAFT_89082, NECHADRAFT_95452.
L-Threonine <=> 2-Oxobutanoate. L-Threonine <=> 2-Oxobutanoate + Ammonia (R00996, EC 4.3.1.19). Catalysed by threonine dehydratase: NECHADRAFT_30662, NECHADRAFT_80520, NECHADRAFT_86586; L-serine/L-threonine ammonia-lyase: NECHADRAFT_35347, NECHADRAFT_84700.
Fe-coproporphyrin III <=> Coproporphyrin III. Fe-coproporphyrin III + 2 H+ <=> Coproporphyrin III + Fe2+ (R11329, EC 4.99.1.9). Catalysed by protoporphyrin/coproporphyrin ferrochelatase: NECHADRAFT_63998.
Aminofructose 6-phosphate <=> Iminoerythrose 4-phosphate. Aminofructose 6-phosphate + D-Ribose 5-phosphate <=> Iminoerythrose 4-phosphate + Sedoheptulose 7-phosphate (R06590, EC 2.2.1.1). Catalysed by transketolase: NECHADRAFT_61008.
Cadaverine <=> 5-Aminopentanal. Cadaverine + H2O + Oxygen <=> 5-Aminopentanal + Ammonia + Hydrogen peroxide (R06740, EC 1.4.3.21). Catalysed by primary-amine oxidase: NECHADRAFT_104867, NECHADRAFT_34648, NECHADRAFT_54669, NECHADRAFT_55285, NECHADRAFT_63123, NECHADRAFT_66020, NECHADRAFT_72647, NECHADRAFT_72998, NECHADRAFT_78479, NECHADRAFT_84204, NECHADRAFT_93985, NECHADRAFT_94780, NECHADRAFT_94904, NECHADRAFT_98248.
Links Fusarinine C and Triacetylfusarinine C. Fusarinine C + 3 Acetyl-CoA <=> Triacetylfusarinine C + 3 CoA (R13755, EC 2.3.1.-). Catalysed by fusarinine C N2-transacetylase: NECHADRAFT_74862.
AMP <=> ADP. ADP + H2O <=> AMP + Orthophosphate (R00122, EC 3.6.1.5). Catalysed by Golgi apyrase: NECHADRAFT_81390.
AMP <=> ADP. ATP + AMP <=> 2 ADP (R00127, EC 2.7.4.3). Catalysed by adenylate kinase: NECHADRAFT_60900; adenylate kinase: NECHADRAFT_101516.
AMP <=> IMP. AMP + H2O <=> IMP + Ammonia (R00181, EC 3.5.4.6). Catalysed by AMP deaminase: NECHADRAFT_74395.
IMP <=> 1-(5'-Phosphoribosyl)-5-formamido-4-imidazolecarboxamide. IMP + H2O <=> 1-(5'-Phosphoribosyl)-5-formamido-4-imidazolecarboxamide (R01127, EC 3.5.4.10). Catalysed by phosphoribosylaminoimidazolecarboxamide formyltransferase / IMP cyclohydrolase: NECHADRAFT_65618.
IMP <=> Xanthosine 5'-phosphate. IMP + NAD+ + H2O <=> Xanthosine 5'-phosphate + NADH + H+ (R01130, EC 1.1.1.205). Catalysed by IMP dehydrogenase: NECHADRAFT_30581.
Xanthosine 5'-phosphate <=> Xanthosine. Xanthosine 5'-phosphate + H2O <=> Xanthosine + Orthophosphate (R02719, EC 3.1.3.5). Catalysed by 5'/3'-nucleotidase: NECHADRAFT_54440.
AMP <=> ADP. Nucleoside triphosphate + AMP <=> NDP + ADP (R00333, EC 2.7.4.10). Catalysed by nucleoside-triphosphate--adenylate kinase: NECHADRAFT_105437.
L-Asparagine <=> L-Aspartate. L-Asparagine + H2O <=> L-Aspartate + Ammonia (R00485, EC 3.5.1.1). Catalysed by L-asparaginase: NECHADRAFT_32296, NECHADRAFT_55158, NECHADRAFT_65975, NECHADRAFT_86082, NECHADRAFT_89366, NECHADRAFT_90082, NECHADRAFT_90712.
Sulfate <=> Adenylyl sulfate. ATP + Sulfate <=> Diphosphate + Adenylyl sulfate (R00529, EC 2.7.7.4). Catalysed by sulfate adenylyltransferase: NECHADRAFT_35700.
L-Asparagine <=> L-Aspartate. ATP + L-Aspartate + L-Glutamine + H2O <=> AMP + Diphosphate + L-Asparagine + L-Glutamate (R00578, EC 6.3.5.4). Catalysed by asparagine synthase (glutamine-hydrolysing): NECHADRAFT_69359.
N-Acetylornithine <=> L-Ornithine. N-Acetylornithine + H2O <=> Acetate + L-Ornithine (R00669, EC 3.5.1.16). Catalysed by acetylornithine deacetylase: NECHADRAFT_26181, NECHADRAFT_45632, NECHADRAFT_70805.
Ethanol <=> Acetaldehyde. Ethanol + NADP+ <=> Acetaldehyde + NADPH + H+ (R00746, EC 1.1.1.2). Catalysed by alcohol dehydrogenase (NADP+): NECHADRAFT_37210, NECHADRAFT_65053, NECHADRAFT_68747, NECHADRAFT_89693, NECHADRAFT_92305.
Ethanol <=> Acetaldehyde. Ethanol + NAD+ <=> Acetaldehyde + NADH + H+ (R00754, EC 1.1.1.1). Catalysed by S-(hydroxymethyl)glutathione dehydrogenase / alcohol dehydrogenase: NECHADRAFT_100552; alcohol dehydrogenase, propanol-preferring: NECHADRAFT_100312, NECHADRAFT_32573, NECHADRAFT_32881, NECHADRAFT_34888, NECHADRAFT_43155, NECHADRAFT_44711, NECHADRAFT_45493, NECHADRAFT_55526, NECHADRAFT_69038, NECHADRAFT_75684, NECHADRAFT_79799, NECHADRAFT_81639, NECHADRAFT_89859, NECHADRAFT_94749, NECHADRAFT_97092.
5-Phosphoribosylamine <=> 5-Phospho-alpha-D-ribose 1-diphosphate. 5-Phosphoribosylamine + Diphosphate + L-Glutamate <=> L-Glutamine + 5-Phospho-alpha-D-ribose 1-diphosphate + H2O (R01072, EC 2.4.2.14). Catalysed by amidophosphoribosyltransferase: NECHADRAFT_31804.
L-Leucine <=> 4-Methyl-2-oxopentanoate. L-Leucine + 2-Oxoglutarate <=> 4-Methyl-2-oxopentanoate + L-Glutamate (R01090, EC 2.6.1.42). Catalysed by branched-chain amino acid aminotransferase: NECHADRAFT_34242, NECHADRAFT_44993, NECHADRAFT_45552, NECHADRAFT_48908, NECHADRAFT_50036, NECHADRAFT_56578, NECHADRAFT_66745, NECHADRAFT_71462, NECHADRAFT_90510, NECHADRAFT_97945.
Butanoyl-CoA <=> Crotonoyl-CoA. Butanoyl-CoA + FAD <=> FADH2 + Crotonoyl-CoA (R01175, EC 1.3.3.6, 1.3.8.7). Catalysed by acyl-CoA oxidase: NECHADRAFT_62379; acyl-CoA dehydrogenase: NECHADRAFT_105356, NECHADRAFT_39949, NECHADRAFT_84391; short-chain 2-methylacyl-CoA dehydrogenase: NECHADRAFT_103350.
alpha-D-Glucose <=> beta-D-Glucose (R01602, EC 5.1.3.3). Catalysed by aldose 1-epimerase: NECHADRAFT_38340, NECHADRAFT_97055.
beta-D-Glucose <=> beta-D-Glucose 6-phosphate. ATP + beta-D-Glucose <=> ADP + beta-D-Glucose 6-phosphate (R01600, EC 2.7.1.1). Catalysed by hexokinase: hxk1, glk1, NECHADRAFT_91891.
alpha-D-Glucose <=> alpha-D-Glucose 6-phosphate. ATP + alpha-D-Glucose <=> ADP + alpha-D-Glucose 6-phosphate (R01786, EC 2.7.1.1). Catalysed by hexokinase: hxk1, glk1, NECHADRAFT_91891.
2-Hexaprenyl-3-methyl-5-hydroxy-6-methoxy-1,4-benzoquinone <=> Ubiquinone-6. 2-Hexaprenyl-3-methyl-5-hydroxy-6-methoxy-1,4-benzoquinone + S-Adenosyl-L-methionine <=> Ubiquinone-6 + S-Adenosyl-L-homocysteine (R02175, EC 2.1.1.64). Catalysed by polyprenyldihydroxybenzoate methyltransferase / 3-demethylubiquinol 3-O-methyltransferase: NECHADRAFT_35351.
N-Acetylornithine <=> N-Acetyl-L-glutamate 5-semialdehyde. N-Acetylornithine + 2-Oxoglutarate <=> N-Acetyl-L-glutamate 5-semialdehyde + L-Glutamate (R02283, EC 2.6.1.11). Catalysed by acetylornithine aminotransferase: NECHADRAFT_102962, NECHADRAFT_82421.
Bilirubin beta-diglucuronide <=> D-Urobilinogen. Bilirubin beta-diglucuronide + 2 H2O + 3 Reduced acceptor <=> D-Urobilinogen + 2 D-Glucuronate + 3 Acceptor (R04979, EC 3.2.1.31). Catalysed by beta-glucuronidase: NECHADRAFT_106289.
Bilirubin <=> Biliverdin. 2 Bilirubin + Oxygen <=> 2 Biliverdin + 2 H2O (R02394, EC 1.3.3.5). Catalysed by bilirubin oxidase: NECHADRAFT_53105.
Prunasin <=> Mandelonitrile. Prunasin + H2O <=> Mandelonitrile + D-Glucose (R02558, EC 3.2.1.21). Catalysed by beta-glucosidase: NECHADRAFT_37665, NECHADRAFT_49927, NECHADRAFT_53829, NECHADRAFT_91617; beta-glucosidase: NECHADRAFT_105864, NECHADRAFT_106576, NECHADRAFT_122418, NECHADRAFT_122923, NECHADRAFT_123279, NECHADRAFT_21273, NECHADRAFT_35749, NECHADRAFT_39290, NECHADRAFT_39407, NECHADRAFT_39687, NECHADRAFT_44831, NECHADRAFT_51328, NECHADRAFT_52477, NECHADRAFT_54877, NECHADRAFT_55920, NECHADRAFT_56640, NECHADRAFT_56711, NECHADRAFT_61525, NECHADRAFT_70519, NECHADRAFT_72948, NECHADRAFT_77126, NECHADRAFT_77768, NECHADRAFT_84017, NECHADRAFT_85035, NECHADRAFT_85563, NECHADRAFT_86579, NECHADRAFT_86655, NECHADRAFT_86986, NECHADRAFT_87950, NECHADRAFT_88556, NECHADRAFT_90516, NECHADRAFT_91612, NECHADRAFT_94882, NECHADRAFT_96422.
(R,R)-Butane-2,3-diol <=> (R)-Acetoin. (R,R)-Butane-2,3-diol + NAD+ <=> (R)-Acetoin + NADH + H+ (R02946, EC 1.1.1.4). Catalysed by (R,R)-butanediol dehydrogenase / meso-butanediol dehydrogenase / diacetyl reductase: NECHADRAFT_5758.
Prunasin <=> Amygdalin. Prunasin + D-Glucose <=> Amygdalin + H2O (R02985, EC 3.2.1.21). Catalysed by beta-glucosidase: NECHADRAFT_37665, NECHADRAFT_49927, NECHADRAFT_53829, NECHADRAFT_91617; beta-glucosidase: NECHADRAFT_105864, NECHADRAFT_106576, NECHADRAFT_122418, NECHADRAFT_122923, NECHADRAFT_123279, NECHADRAFT_21273, NECHADRAFT_35749, NECHADRAFT_39290, NECHADRAFT_39407, NECHADRAFT_39687, NECHADRAFT_44831, NECHADRAFT_51328, NECHADRAFT_52477, NECHADRAFT_54877, NECHADRAFT_55920, NECHADRAFT_56640, NECHADRAFT_56711, NECHADRAFT_61525, NECHADRAFT_70519, NECHADRAFT_72948, NECHADRAFT_77126, NECHADRAFT_77768, NECHADRAFT_84017, NECHADRAFT_85035, NECHADRAFT_85563, NECHADRAFT_86579, NECHADRAFT_86655, NECHADRAFT_86986, NECHADRAFT_87950, NECHADRAFT_88556, NECHADRAFT_90516, NECHADRAFT_91612, NECHADRAFT_94882, NECHADRAFT_96422.
(S)-3-Hydroxybutanoyl-CoA <=> Crotonoyl-CoA. (S)-3-Hydroxybutanoyl-CoA <=> Crotonoyl-CoA + H2O (R03026, EC 4.2.1.17). Catalysed by enoyl-CoA hydratase: NECHADRAFT_104181, NECHADRAFT_83007, NECHADRAFT_97768.
(S)-2-Methylbutanoyl-CoA <=> 2-Methylbut-2-enoyl-CoA. (S)-2-Methylbutanoyl-CoA + Acceptor <=> 2-Methylbut-2-enoyl-CoA + Reduced acceptor (R03172, EC 1.3.8.5, 1.3.8.7). Catalysed by acyl-CoA dehydrogenase: NECHADRAFT_105356, NECHADRAFT_39949, NECHADRAFT_84391; short-chain 2-methylacyl-CoA dehydrogenase: NECHADRAFT_103350.
Links (S)-2-Methylbutanoyl-CoA and CoA. (S)-2-Methylbutanoyl-CoA + Enzyme N6-(dihydrolipoyl)lysine <=> CoA + [Dihydrolipoyllysine-residue (2-methylpropanoyl)transferase] S-(2-methylbutanoyl)dihydrolipoyllysine (R03174, EC 2.3.1.168). Catalysed by 2-oxoisovalerate dehydrogenase E2 component (dihydrolipoyl transacylase): NECHADRAFT_31439, NECHADRAFT_95205.
Lathosterol <=> 5alpha-Cholest-8-en-3beta-ol (R03353, EC 5.3.3.5). Catalysed by cholestenol Delta-isomerase: NECHADRAFT_68940.
5-Phosphoribosylamine <=> 5'-Phosphoribosylglycinamide. ATP + 5-Phosphoribosylamine + Glycine <=> ADP + Orthophosphate + 5'-Phosphoribosylglycinamide (R04144, EC 6.3.4.13). Catalysed by phosphoribosylamine--glycine ligase / phosphoribosylformylglycinamidine cyclo-ligase: NECHADRAFT_43084.
5'-Phosphoribosylglycinamide <=> 5'-Phosphoribosyl-N-formylglycinamide. 10-Formyltetrahydrofolate + 5'-Phosphoribosylglycinamide <=> Tetrahydrofolate + 5'-Phosphoribosyl-N-formylglycinamide (R04325, EC 2.1.2.2). Catalysed by phosphoribosylglycinamide formyltransferase: NECHADRAFT_74399.
5'-Phosphoribosyl-N-formylglycinamide <=> 2-(Formamido)-N1-(5'-phosphoribosyl)acetamidine. ATP + 5'-Phosphoribosyl-N-formylglycinamide + L-Glutamine + H2O <=> ADP + Orthophosphate + 2-(Formamido)-N1-(5'-phosphoribosyl)acetamidine + L-Glutamate (R04463, EC 6.3.5.3). Catalysed by phosphoribosylformylglycinamidine synthase: NECHADRAFT_66683.
2-(Formamido)-N1-(5'-phosphoribosyl)acetamidine <=> Aminoimidazole ribotide. ATP + 2-(Formamido)-N1-(5'-phosphoribosyl)acetamidine <=> ADP + Orthophosphate + Aminoimidazole ribotide (R04208, EC 6.3.3.1). Catalysed by phosphoribosylamine--glycine ligase / phosphoribosylformylglycinamidine cyclo-ligase: NECHADRAFT_43084.
1-(5-Phospho-D-ribosyl)-5-amino-4-imidazolecarboxylate <=> Aminoimidazole ribotide. 1-(5-Phospho-D-ribosyl)-5-amino-4-imidazolecarboxylate <=> Aminoimidazole ribotide + CO2 (R04209, EC 4.1.1.21). Catalysed by phosphoribosylaminoimidazole carboxylase: NECHADRAFT_57703.
1-(5-Phospho-D-ribosyl)-5-amino-4-imidazolecarboxylate <=> 1-(5'-Phosphoribosyl)-5-amino-4-(N-succinocarboxamide)-imidazole. ATP + 1-(5-Phospho-D-ribosyl)-5-amino-4-imidazolecarboxylate + L-Aspartate <=> ADP + Orthophosphate + 1-(5'-Phosphoribosyl)-5-amino-4-(N-succinocarboxamide)-imidazole (R04591, EC 6.3.2.6). Catalysed by phosphoribosylaminoimidazole-succinocarboxamide synthase: NECHADRAFT_66694.
1-(5'-Phosphoribosyl)-5-amino-4-(N-succinocarboxamide)-imidazole <=> 1-(5'-Phosphoribosyl)-5-amino-4-imidazolecarboxamide. 1-(5'-Phosphoribosyl)-5-amino-4-(N-succinocarboxamide)-imidazole <=> Fumarate + 1-(5'-Phosphoribosyl)-5-amino-4-imidazolecarboxamide (R04559, EC 4.3.2.2). Catalysed by adenylosuccinate lyase: NECHADRAFT_43521.
1-(5'-Phosphoribosyl)-5-amino-4-imidazolecarboxamide <=> 1-(5'-Phosphoribosyl)-5-formamido-4-imidazolecarboxamide. 10-Formyltetrahydrofolate + 1-(5'-Phosphoribosyl)-5-amino-4-imidazolecarboxamide <=> Tetrahydrofolate + 1-(5'-Phosphoribosyl)-5-formamido-4-imidazolecarboxamide (R04560, EC 2.1.2.3). Catalysed by phosphoribosylaminoimidazolecarboxamide formyltransferase / IMP cyclohydrolase: NECHADRAFT_65618.
(2S,3S)-3-Hydroxy-2-methylbutanoyl-CoA <=> 2-Methylbut-2-enoyl-CoA. (2S,3S)-3-Hydroxy-2-methylbutanoyl-CoA <=> 2-Methylbut-2-enoyl-CoA + H2O (R04204, EC 4.2.1.17). Catalysed by enoyl-CoA hydratase: NECHADRAFT_104181, NECHADRAFT_83007, NECHADRAFT_97768.
Homoisocitrate <=> (Z)-But-1-ene-1,2,4-tricarboxylate. Homoisocitrate <=> (Z)-But-1-ene-1,2,4-tricarboxylate + H2O (R04371, EC 4.2.1.36). Catalysed by homoaconitate hydratase: NECHADRAFT_103327, NECHADRAFT_78315, NECHADRAFT_95300.
Lathosterol <=> 7-Dehydrocholesterol. Lathosterol + 2 Ferrocytochrome b5 + Oxygen + 2 H+ <=> 7-Dehydrocholesterol + 2 Ferricytochrome b5 + 2 H2O (R07215, EC 1.14.19.20). Catalysed by Delta7-sterol 5-desaturase: NECHADRAFT_43685, NECHADRAFT_45966.
1,7-Dimethylxanthine <=> 1,7-Dimethyluric acid. 1,7-Dimethylxanthine + Oxygen + H2O <=> 1,7-Dimethyluric acid + Hydrogen peroxide (R07977, EC 1.17.3.2). Catalysed by xanthine dehydrogenase/oxidase: NECHADRAFT_74201, NECHADRAFT_93123.
Versiconol acetate <=> Versiconol. Versiconol acetate + H2O <=> Versiconol + Acetate (R10398, EC 3.1.1.94). Catalysed by versiconal hemiacetal acetate esterase: NECHADRAFT_44040.
meso-2,3-Butanediol <=> (S)-Acetoin. meso-2,3-Butanediol + NAD+ <=> (S)-Acetoin + NADH + H+ (R10504, EC 1.1.1.-). Catalysed by (R,R)-butanediol dehydrogenase / meso-butanediol dehydrogenase / diacetyl reductase: NECHADRAFT_5758.
Very-long-chain (3R)-3-hydroxyacyl-CoA <=> Very-long-chain 3-oxoacyl-CoA. Very-long-chain (3R)-3-hydroxyacyl-CoA + NADP+ <=> Very-long-chain 3-oxoacyl-CoA + NADPH + H+ (R10826, EC 1.1.1.330). Catalysed by 17beta-estradiol 17-dehydrogenase / very-long-chain 3-oxoacyl-CoA reductase: NECHADRAFT_47054, NECHADRAFT_77388, NECHADRAFT_82502.
Very-long-chain (3R)-3-hydroxyacyl-CoA <=> Very-long-chain trans-2,3-dehydroacyl-CoA. Very-long-chain (3R)-3-hydroxyacyl-CoA <=> Very-long-chain trans-2,3-dehydroacyl-CoA + H2O (R10827, EC 4.2.1.134). Catalysed by very-long-chain (3R)-3-hydroxyacyl-CoA dehydratase: NECHADRAFT_38495, NECHADRAFT_82566.
Very-long-chain trans-2,3-dehydroacyl-CoA <=> Very-long-chain acyl-CoA. Very-long-chain acyl-CoA + NADP+ <=> Very-long-chain trans-2,3-dehydroacyl-CoA + NADPH + H+ (R10828, EC 1.3.1.93). Catalysed by very-long-chain enoyl-CoA reductase: NECHADRAFT_98899.
UDP-glucose <=> D-Glucose 1-phosphate. UTP + D-Glucose 1-phosphate <=> Diphosphate + UDP-glucose (R00289, EC 2.7.7.9). Catalysed by UTP--glucose-1-phosphate uridylyltransferase: NECHADRAFT_65653.
UDP-glucose <=> Amylose. UDP-glucose + Amylose <=> UDP + Amylose (R00292, EC 2.4.1.11). Catalysed by glycogen synthase: NECHADRAFT_71857; glycogenin: NECHADRAFT_123235.
D-Fructose <=> D-Fructose 6-phosphate. ATP + D-Fructose <=> ADP + D-Fructose 6-phosphate (R00760, EC 2.7.1.1). Catalysed by hexokinase: hxk1, glk1, NECHADRAFT_91891.
Sucrose <=> D-Fructose. Sucrose + H2O <=> D-Fructose + D-Glucose (R00801, EC 3.2.1.20, 3.2.1.26). Catalysed by alpha-glucosidase: NECHADRAFT_40401, NECHADRAFT_42384, NECHADRAFT_70633, NECHADRAFT_74531; beta-fructofuranosidase: NECHADRAFT_41174, NECHADRAFT_48604, NECHADRAFT_53858, NECHADRAFT_77788, NECHADRAFT_96948.
UDP-glucose <=> alpha,alpha'-Trehalose 6-phosphate. UDP-glucose + alpha-D-Glucose 6-phosphate <=> UDP + alpha,alpha'-Trehalose 6-phosphate (R02737, EC 2.4.1.15). Catalysed by trehalose 6-phosphate synthase: NECHADRAFT_104055; trehalose 6-phosphate synthase/phosphatase: NECHADRAFT_73084.
alpha,alpha'-Trehalose 6-phosphate <=> alpha,alpha-Trehalose. alpha,alpha'-Trehalose 6-phosphate + H2O <=> alpha,alpha-Trehalose + Orthophosphate (R02778, EC 3.1.3.12). Catalysed by trehalose 6-phosphate synthase/phosphatase: NECHADRAFT_73084.
(S)-3-Methyl-2-oxopentanoic acid + Enzyme N6-(lipoyl)lysine <=> [Dihydrolipoyllysine-residue (2-methylpropanoyl)transferase] S-(2-methylbutanoyl)dihydrolipoyllysine + CO2 (R04225, EC 1.2.4.4). Catalysed by 2-oxoisovalerate dehydrogenase E1 component subunit alpha: NECHADRAFT_58614, NECHADRAFT_83250; 2-oxoisovalerate dehydrogenase E1 component subunit beta: NECHADRAFT_46345, NECHADRAFT_67343.
Prephytoene diphosphate <=> all-trans-Phytoene + Diphosphate (R07270, EC 2.5.1.32). Catalysed by 15-cis-phytoene synthase / lycopene beta-cyclase: NECHADRAFT_52106.
Episterol + 2 Ferrocytochrome b5 + Oxygen + 2 H+ <=> 5,7,24(28)-Ergostatrienol + 2 Ferricytochrome b5 + 2 H2O (R07505). Catalysed by Delta7-sterol 5-desaturase: NECHADRAFT_43685, NECHADRAFT_45966.
Enzyme N6-(dihydrolipoyl)lysine + NAD+ <=> Enzyme N6-(lipoyl)lysine + NADH + H+ (R07618, EC 1.8.1.4). Catalysed by dihydrolipoyl dehydrogenase: NECHADRAFT_92405.

[Other genes on the map]
NECHADRAFT_32456: hypothetical protein [K01568; EC 4.1.1.1]
NECHADRAFT_56358: hypothetical protein [K01568; EC 4.1.1.1]
NECHADRAFT_59608: hypothetical protein [K01568; EC 4.1.1.1]
NECHADRAFT_82254: hypothetical protein [K01568; EC 4.1.1.1]
NECHADRAFT_82959: hypothetical protein [K01568; EC 4.1.1.1]
NECHADRAFT_85441: hypothetical protein [K01568; EC 4.1.1.1]
NECHADRAFT_99885: hypothetical protein [K01568; EC 4.1.1.1]
NECHADRAFT_55653: hypothetical protein [K19200]
NECHADRAFT_81569: hypothetical protein [K19200]
NECHADRAFT_87207: hypothetical protein [K19200]
NECHADRAFT_30973: hypothetical protein [K20247; EC 4.4.1.36]
